A KEGG organism pathway
Organism: Bifidobacterium adolescentis 22L (Prokaryotes > Bacteria > Actinomycetota > Bifidobacterium)
Genes are placed on KEGG's reference pathway by orthology. The organism may not use every step.

[Reaction sequence 1 (genes listed for only part of it)]
1. D-Glyceraldehyde 3-phosphate + Pyruvate <=> 1-Deoxy-D-xylulose 5-phosphate. Pyruvate + D-Glyceraldehyde 3-phosphate <=> 1-Deoxy-D-xylulose 5-phosphate + CO2 (R05636, EC 2.2.1.7). Catalysed by 1-deoxy-D-xylulose-5-phosphate synthase: BADO_0525.
2. 1-Deoxy-D-xylulose 5-phosphate => 2-C-Methyl-D-erythritol 4-phosphate. 2-C-Methyl-D-erythritol 4-phosphate + NADP+ <=> 1-Deoxy-D-xylulose 5-phosphate + NADPH + H+ (R05688, EC 1.1.1.267). Catalysed by 1-deoxy-D-xylulose-5-phosphate reductoisomerase: BADO_1309.
3. 2-C-Methyl-D-erythritol 4-phosphate => 4-(Cytidine 5'-diphospho)-2-C-methyl-D-erythritol. 2-C-Methyl-D-erythritol 4-phosphate + CTP <=> 4-(Cytidine 5'-diphospho)-2-C-methyl-D-erythritol + Diphosphate (R05633, EC 2.7.7.60). Catalysed by 2-C-methyl-D-erythritol 4-phosphate cytidylyltransferase: BADO_0277.
4. 4-(Cytidine 5'-diphospho)-2-C-methyl-D-erythritol => 2-Phospho-4-(cytidine 5'-diphospho)-2-C-methyl-D-erythritol. 4-(Cytidine 5'-diphospho)-2-C-methyl-D-erythritol + ATP <=> 2-Phospho-4-(cytidine 5'-diphospho)-2-C-methyl-D-erythritol + ADP (R05634, EC 2.7.1.148). Catalysed by 4-diphosphocytidyl-2-C-methyl-D-erythritol kinase: BADO_1730.
5. 2-Phospho-4-(cytidine 5'-diphospho)-2-C-methyl-D-erythritol => 2-C-Methyl-D-erythritol 2,4-cyclodiphosphate. 2-Phospho-4-(cytidine 5'-diphospho)-2-C-methyl-D-erythritol <=> 2-C-Methyl-D-erythritol 2,4-cyclodiphosphate + CMP (R05637, EC 4.6.1.12). Catalysed by 2-C-methyl-D-erythritol 2,4-cyclodiphosphate synthase: BADO_0713.
6. 2-C-Methyl-D-erythritol 2,4-cyclodiphosphate => 1-Hydroxy-2-methyl-2-butenyl 4-diphosphate. 2-C-Methyl-D-erythritol 2,4-cyclodiphosphate + 2 Reduced ferredoxin <=> 1-Hydroxy-2-methyl-2-butenyl 4-diphosphate + H2O + 2 Oxidized ferredoxin (R08689, EC 1.17.7.1). Catalysed by (E)-4-hydroxy-3-methylbut-2-enyl-diphosphate synthase: BADO_1308. Alternatively: 1-Hydroxy-2-methyl-2-butenyl 4-diphosphate + H2O + Oxidized flavodoxin <=> 2-C-Methyl-D-erythritol 2,4-cyclodiphosphate + Reduced flavodoxin (R10859, EC 1.17.7.3). Catalysed by (E)-4-hydroxy-3-methylbut-2-enyl-diphosphate synthase: BADO_1308.
7. 1-Hydroxy-2-methyl-2-butenyl 4-diphosphate => Isopentenyl diphosphate. 1-Hydroxy-2-methyl-2-butenyl 4-diphosphate + 2 Reduced ferredoxin + 2 H+ <=> Isopentenyl diphosphate + 2 Oxidized ferredoxin + H2O (R05884, EC 1.17.7.4). Catalysed by 4-hydroxy-3-methylbut-2-en-1-yl diphosphate reductase: BADO_1132.
8. Isopentenyl diphosphate <=> Dimethylallyl diphosphate. Reaction R01123. No gene is listed for this step.

[Reaction sequence 2]
1. Dimethylallyl diphosphate + Isopentenyl diphosphate => Geranyl diphosphate. Dimethylallyl diphosphate + Isopentenyl diphosphate <=> Diphosphate + Geranyl diphosphate (R01658, EC 2.5.1.1). Catalysed by geranylgeranyl diphosphate synthase, type I: BADO_1065.
2. Geranyl diphosphate + Isopentenyl diphosphate => trans,trans-Farnesyl diphosphate. Geranyl diphosphate + Isopentenyl diphosphate <=> Diphosphate + trans,trans-Farnesyl diphosphate (R02003, EC 2.5.1.10). Catalysed by geranylgeranyl diphosphate synthase, type I: BADO_1065.
3. trans,trans-Farnesyl diphosphate + Isopentenyl diphosphate => Geranylgeranyl diphosphate. trans,trans-Farnesyl diphosphate + Isopentenyl diphosphate <=> Diphosphate + Geranylgeranyl diphosphate (R02061, EC 2.5.1.29). Catalysed by geranylgeranyl diphosphate synthase, type I: BADO_1065.

[Further reactions]
1-Hydroxy-2-methyl-2-butenyl 4-diphosphate => Dimethylallyl diphosphate. Dimethylallyl diphosphate + 2 Oxidized ferredoxin + H2O <=> 1-Hydroxy-2-methyl-2-butenyl 4-diphosphate + 2 Reduced ferredoxin + 2 H+ (R08210, EC 1.17.7.4). Catalysed by 4-hydroxy-3-methylbut-2-en-1-yl diphosphate reductase: BADO_1132.
trans,trans-Farnesyl diphosphate => di-trans,poly-cis-Undecaprenyl diphosphate. trans,trans-Farnesyl diphosphate + 8 Isopentenyl diphosphate <=> di-trans,poly-cis-Undecaprenyl diphosphate + 8 Diphosphate (R06447, EC 2.5.1.31). Catalysed by undecaprenyl diphosphate synthase: BADO_1305.

The pathway described above: Terpenoid backbone biosynthesis - Bifidobacterium adolescentis 22L
KEGG pathway badl00900
Class: Metabolism > Metabolism of terpenoids and polyketides
